One subsystem of 1496.3131.PATRIC.KEGGprot.bhi (csbl/cdifficile_diet_interactions), a genome-scale metabolic model of an organism or community that the file does not name: 8 reactions and 10 genes.
The model file names no subsystems; reactions are grouped by the subsystem or pathway that their identifiers have in BiGG, VMH, KEGG or MetaCyc, so a group may be only a fragment of its pathway.
Gene identifiers with a prefix, such as cdc:CD196_2070, appear to be sequence matches in KEGG and can belong to other species.

reaction | equation | compartment | EC | gene rule | PMID
Chloroacetaldehyde:NAD+ oxidoreductase | 2-Chloroethanal + H2O + NAD <-> Chloroacetic acid + NADH + 2 H+ | cytosol | 1.2.1.-, 1.2.1.3 | cdc:CD196_2070 | -
Reduced Ferredoxin:Acetylene Oxidoreductase (Atp-Hydrolysing) | Ethyne + H2O + ATP + H+ + Reducedferredoxin <-> Ethylene + ADP + Phosphate + Oxidizedferredoxin | cytosol | 1.18.6.1 | mzi:HWN40_01995 or metf:CFE53_03355 | -
rxn03790 | PCE + H+ <-> TCE + Cl- | cytosol | 1.97.1.8 | shal:SHALO_1495 | -
rxn03792 | TCE + H+ <-> cis-1,2-Dichloroethene + Cl- | cytosol | 1.97.1.8 | shal:SHALO_1495 | -
rxn03791 | H+ + TCE <-> trans-1,2-Dichloroethene + Cl- | cytosol | 1.97.1.8 | shal:SHALO_1495 | -
cis-3-Chloro-2-propene-1-ol:NAD+ oxidoreductase | cis-3-Chloro-2-propene-1-ol + NAD <-> NADH + H+ + cis-3-Chloroallyl aldehyde | cytosol | 1.1.1.1 | toc:Toce_0214 or cdc:CD196_2753 or cdc:CD196_0353 or pdc:CDIF630_03291 or pfu:PF0075 | -
rxn06890 | cis-3-Chloroallyl aldehyde + H2O -> cis-3-Chloroacrylic acid + 3 H+ | cytosol | 1.2.1.3 | cdc:CD196_2070 | -
Formaldehyde dehydrogenase | H2O + NAD + Formaldehyde <-> NADH + Formate + 2 H+ | cytosol | 1.2.1.46 | malk:MalAC0309_0109 | -

Genes: cdc:CD196_2070, mzi:HWN40_01995, metf:CFE53_03355, shal:SHALO_1495, toc:Toce_0214, cdc:CD196_2753, cdc:CD196_0353, pdc:CDIF630_03291, pfu:PF0075, malk:MalAC0309_0109

Subsystem: Chloroalkane and chloroalkene degradation